Phosphonate and phosphinate metabolism in Roseburia sp. CAG:471 (metagenomic species pangenome msp_0733)
Subsystem of Gut microbiome atlas model msp_0733, a genome-scale metabolic model of Roseburia sp. CAG:471 (metagenomic species pangenome msp_0733). It holds 3 reactions.
The model file names no subsystems; reactions are grouped by the subsystem or pathway that their identifiers have in BiGG, VMH, KEGG or MetaCyc, so a group may be only a fragment of its pathway.

1. Phosphoenolpyruvate 2,3-phosphonomutase (rxn00462), EC 5.4.2.9
   Phosphoenolpyruvate -> H+ + 3-Phosphonopyruvate  (cytosol)

2. (2-Aminoethyl)phosphonate:pyruvate aminotransferase (rxn02900), EC 2.6.1.37
   Pyruvate + Ciliatine <-> L-Alanine + Phosphonoacetaldehyde  (cytosol)

3. acetyl-CoA:demethylphosphinothricin N-acetyltransferase (rxn14043), EC 2.3.1.-, 2.3.1.183
   Acetyl-CoA + Demethylphosphinothricin <-> CoA + N-Adpt  (cytosol)